Fatty acid biosynthesis in Providencia stuartii
Subsystem of 588.252 (emmamglass/ProbioticsAndWomensHealth), a genome-scale metabolic model of Providencia stuartii. It holds 43 reactions and 30 genes.
The model file names no subsystems; reactions are grouped by the subsystem or pathway that their identifiers have in BiGG, VMH, KEGG or MetaCyc, so a group may be only a fragment of its pathway.
The model names genes by KEGG entries, such as pvc:G3341_00500. These are probably homologs, not this organism's own genes.

1. (3R)-3-Hydroxypalmitoyl-[acyl-carrier-protein]:NADP+ oxidoreductase (rxn31257_c), EC 1.1.1.100, 2.3.1.85, 2.3.1.86
   R-3-hydroxypalmitoyl-acyl-carrierprotein- + NADP + 2 H+ ⇌ 3-oxohexadecanoyl-acp + NADPH  (cytosol)
   Genes: pvc:G3341_00500 or pvc:G3341_01480 or kur:ASO14_2273 or pig:EGT29_25455 or pvc:G3341_00355 or bts:Btus_3057 or lao:AOX59_14445 or pvc:G3341_08925 or pvc:G3341_00575 or pvc:G3341_09035 or lpav:PLANPX_3742

2. 3-oxoacyl-[acyl-carrier-protein] synthase (rxn31276_c), EC 2.3.1.179, 2.3.1.180, 2.3.1.41
   Myristoyl-ACP + Malonyl-acyl-carrierprotein- ⇌ CO2 + 3-oxohexadecanoyl-acp + ACP  (cytosol)
   Genes: pvc:G3341_07910 or vta:B0234 or pvc:G3341_08935

3. FabD (rxn30156_c), EC 2.3.1.39, 2.3.1.85, 2.3.1.86
   H+ + Malonyl-CoA + ACP ⇌ Malonyl-acyl-carrierprotein- + CoA  (cytosol)
   Genes: pvc:G3341_08920

4. 3-oxo-hexanoyl-[acyl-carrier protein] synthase (rxn38482_c), EC 2.3.1.179, 2.3.1.180, 2.3.1.41
   Butyryl-ACP + Malonyl-acyl-carrierprotein- ⇌ CO2 + 3-Oxohexanoyl-[acp] + ACP  (cytosol)
   Genes: pvc:G3341_07910 or vta:B0234 or pvc:G3341_08935

5. 3-Hydroxyhexanoyl-[Acyl-Carrier Protein] Reductase (rxn38484_c), EC 1.1.1.100, 2.3.1.85, 2.3.1.86
   D-3-Hydroxyhexanoyl-[acp] + NADP ⇌ 3-Oxohexanoyl-[acp] + NADPH  (cytosol)
   Genes: pvc:G3341_00500 or pvc:G3341_01480 or kur:ASO14_2273 or pig:EGT29_25455 or pvc:G3341_00355 or bts:Btus_3057 or lao:AOX59_14445 or pvc:G3341_08925 or pvc:G3341_00575 or pvc:G3341_09035 or lpav:PLANPX_3742

6. Fatty-Acyl-Acp Hydrolase (N-C8:0) (rxn34727_c), EC 3.1.2.-, 3.1.2.14
   H2O + Octanoyl-ACP ⇌ octanoate + H+ + ACP  (cytosol)
   Genes: mpro:BJP34_03045

7. Fatty-Acyl-Acp Hydrolase (N-C10:0) (rxn34719_c), EC 3.1.2.-, 3.1.2.14
   H2O + Decanoyl-ACP ⇌ Decanoate + H+ + ACP  (cytosol)
   Genes: mpro:BJP34_03045

8. 3.1.2.21-RXN (rxn37968_c), EC 3.1.2.14
   H2O + Dodecanoyl-ACP ⇌ ddca + H+ + ACP  (cytosol)
   Genes: mpro:BJP34_03045

9. 3-oxo-decanoyl-[acyl-carrier protein] synthase (rxn38486_c), EC 2.3.1.179, 2.3.1.180, 2.3.1.41
   Octanoyl-ACP + Malonyl-acyl-carrierprotein- ⇌ CO2 + 3-oxodecanoyl-acp + ACP  (cytosol)
   Genes: pvc:G3341_07910 or vta:B0234 or pvc:G3341_08935

10. (3R)-3-Hydroxydecanoyl-[acyl-carrier-protein]:NADP+ oxidoreductase (rxn31255_c), EC 1.1.1.100, 2.3.1.85, 2.3.1.86
   (R)-3-Hydroxydecanoyl-[acyl-carrier protein] + NADP ⇌ 3-oxodecanoyl-acp + NADPH + H+  (cytosol)
   Genes: pvc:G3341_00500 or pvc:G3341_01480 or kur:ASO14_2273 or pig:EGT29_25455 or pvc:G3341_00355 or bts:Btus_3057 or lao:AOX59_14445 or pvc:G3341_08925 or pvc:G3341_00575 or pvc:G3341_09035 or lpav:PLANPX_3742

11. Beta-Ketoacyl-Acp Synthetase (rxn38490_c), EC 2.3.1.179, 2.3.1.180, 2.3.1.41
   Dodecanoyl-ACP + Malonyl-acyl-carrierprotein- ⇌ CO2 + 3-oxotetradecanoyl-acp + ACP  (cytosol)
   Genes: pvc:G3341_07910 or vta:B0234 or pvc:G3341_08935

12. 3-Oxo-Meristoyl-[Acyl-Carrier Protein] Reductase (rxn38492_c), EC 1.1.1.100, 2.3.1.85, 2.3.1.86
   HMA + NADP ⇌ 3-oxotetradecanoyl-acp + NADPH  (cytosol)
   Genes: pvc:G3341_00500 or pvc:G3341_01480 or kur:ASO14_2273 or pig:EGT29_25455 or pvc:G3341_00355 or bts:Btus_3057 or lao:AOX59_14445 or pvc:G3341_08925 or pvc:G3341_00575 or pvc:G3341_09035 or lpav:PLANPX_3742

13. 3-oxo-octanoyl-[acyl-carrier protein] synthase (rxn38485_c), EC 2.3.1.179, 2.3.1.180, 2.3.1.41
   H+ + Hexanoyl-ACP + Malonyl-acyl-carrierprotein- ⇌ CO2 + 3-oxooctanoyl-acp + ACP  (cytosol)
   Genes: pvc:G3341_07910 or vta:B0234 or pvc:G3341_08935

14. (3R)-3-Hydroxyoctanoyl-[acyl-carrier-protein]:NADP+ oxidoreductase (rxn31256_c), EC 1.1.1.100, 2.3.1.85, 2.3.1.86
   (R)-3-Hydroxyoctanoyl-[acyl-carrier protein] + NADP ⇌ 3-oxooctanoyl-acp + NADPH + H+  (cytosol)
   Genes: pvc:G3341_00500 or pvc:G3341_01480 or kur:ASO14_2273 or pig:EGT29_25455 or pvc:G3341_00355 or bts:Btus_3057 or lao:AOX59_14445 or pvc:G3341_08925 or pvc:G3341_00575 or pvc:G3341_09035 or lpav:PLANPX_3742

15. Acetoacetyl-[Acyl-Carrier Protein] Synthase (rxn37965_c), EC 2.3.1.179, 2.3.1.180, 2.3.1.41
   Acetyl-ACP + Malonyl-acyl-carrierprotein- ⇌ CO2 + Acetoacetyl-ACP + ACP  (cytosol)
   Genes: pvc:G3341_07910 or vta:B0234 or pvc:G3341_08935

16. (3R)-3-Hydroxybutanoyl-[acyl-carrier protein]:NADP+ oxidoreductase (rxn31254_c), EC 1.1.1.100, 2.3.1.85, 2.3.1.86
   (R)-3-Hydroxybutanoyl-[acyl-carrier protein] + NADP ⇌ Acetoacetyl-ACP + NADPH  (cytosol)
   Genes: pvc:G3341_00500 or pvc:G3341_01480 or kur:ASO14_2273 or pig:EGT29_25455 or pvc:G3341_00355 or bts:Btus_3057 or lao:AOX59_14445 or pvc:G3341_08925 or pvc:G3341_00575 or pvc:G3341_09035 or lpav:PLANPX_3742

17. 3-oxo-dodecanoyl-[acyl-carrier protein] synthase (rxn38487_c), EC 2.3.1.179, 2.3.1.180, 2.3.1.41
   Decanoyl-ACP + Malonyl-acyl-carrierprotein- ⇌ CO2 + 3-oxododecanoyl-acp + ACP  (cytosol)
   Genes: pvc:G3341_07910 or vta:B0234 or pvc:G3341_08935

18. 3-Oxo-Dodecanoyl-[Acyl-Carrier Protein] Reductase (rxn38489_c), EC 1.1.1.100, 2.3.1.85, 2.3.1.86
   D-3-Hydroxydodecanoyl-[acp] + NADP ⇌ 3-oxododecanoyl-acp + NADPH  (cytosol)
   Genes: pvc:G3341_00500 or pvc:G3341_01480 or kur:ASO14_2273 or pig:EGT29_25455 or pvc:G3341_00355 or bts:Btus_3057 or lao:AOX59_14445 or pvc:G3341_08925 or pvc:G3341_00575 or pvc:G3341_09035 or lpav:PLANPX_3742

19. 3-Oxoacyl-[Acyl-Carrier-Protein] Synthase Homolog (rxn30096_c), EC 2.3.1.-, 2.3.1.179, 2.3.1.41
   H+ + hexadecanoyl-acp + Malonyl-acyl-carrierprotein- ⇌ 3-Oxostearoyl-[acp] + CO2 + ACP  (cytosol)
   Genes: pvc:G3341_07910 or vta:B0234 or pvc:G3341_08935

20. Acyl-Coenzyme A Ligase (rxn37337_c), EC 6.2.1.3
   Palmitate + ATP + CoA → Palmitoyl-CoA + PPi + AMP + H+  (cytosol)
   Genes: pvc:G3341_05925 or lfi:LFML04_1011 or pvc:G3341_10950 or bgm:CAL15_20670

21. Fatty-Acid Synthase (rxn31323_c), EC 2.3.1.85, 2.3.1.86, 4.2.1.58
   (R)-3-Hydroxyoctanoyl-[acyl-carrier protein] ⇌ (2E)-Octenoyl-[acp] + H2O  (cytosol)
   Genes: pvc:G3341_14000 or psi:S70_15070

22. Enoyl-[Acyl-Carrier-Protein] Reductase (Nadph) (N-C8:0) (rxn34718_c), EC 1.3.1.10, 1.3.1.39, 2.3.1.85
   NADPH + H+ + (2E)-Octenoyl-[acp] ⇌ NADP + Octanoyl-ACP  (cytosol)
   Genes: pvc:G3341_11655

23. Trans Oct-2-Enoyl-[Acp] Reductase (rxn25746_c), EC 1.3.1.9, 2.3.1.86
   NAD + Octanoyl-ACP ⇌ NADH + H+ + (2E)-Octenoyl-[acp]  (cytosol)
   Genes: pvc:G3341_11655 or stk:STP_0206

24. Fatty-Acid Synthase (rxn31322_c), EC 2.3.1.85, 2.3.1.86, 4.2.1.58
   D-3-Hydroxyhexanoyl-[acp] ⇌ (2E)-Hexenoyl-[acp] + H2O  (cytosol)
   Genes: pvc:G3341_14000 or psi:S70_15070

25. Enoyl-[Acyl-Carrier-Protein] Reductase (Nadph) (N-C6:0) (rxn34717_c), EC 1.3.1.10, 1.3.1.39, 2.3.1.85
   NADPH + H+ + (2E)-Hexenoyl-[acp] ⇌ Hexanoyl-ACP + NADP  (cytosol)
   Genes: pvc:G3341_11655

26. Trans Hex-2-Enoyl-[Acp]-Reductase (rxn25745_c), EC 1.3.1.9, 2.3.1.86
   NAD + Hexanoyl-ACP ⇌ NADH + H+ + (2E)-Hexenoyl-[acp]  (cytosol)
   Genes: pvc:G3341_11655 or stk:STP_0206

27. Fatty-Acid Synthase (rxn31324_c), EC 2.3.1.85, 2.3.1.86, 4.2.1.58
   (R)-3-Hydroxydecanoyl-[acyl-carrier protein] ⇌ H2O + H+ + (2E)-Decenoyl-[acp]  (cytosol)
   Genes: pvc:G3341_14000 or psi:S70_15070

28. decenoyl-[acyl-carrier-protein] delta2-trans-delta3-cis-isomerase (rxn07455_c), EC 5.3.3.14
   (2E)-Decenoyl-[acp] ⇌ cis-3-Decenoyl-[acyl-carrier protein]  (cytosol)
   Genes: pvc:G3341_14000

29. 2enoyl-acp reductase (c10:0) (rxn31272_c), EC 1.3.1.9, 2.3.1.86
   Decanoyl-ACP + NAD ⇌ NADH + 2 H+ + (2E)-Decenoyl-[acp]  (cytosol)
   Genes: pvc:G3341_11655 or stk:STP_0206

30. Enoyl-[Acyl-Carrier-Protein] Reductase (Nadph) (N-C10:0) (rxn34709_c), EC 1.3.1.10, 2.3.1.85
   NADPH + 2 H+ + (2E)-Decenoyl-[acp] ⇌ NADP + Decanoyl-ACP  (cytosol)
   Genes: pvc:G3341_11655

31. Crotonoyl-[Acyl-Carrier-Protein] Hydratase (rxn31321_c), EC 4.2.1.58
   (R)-3-Hydroxybutanoyl-[acyl-carrier protein] ⇌ But-2-enoyl-[acyl-carrier protein] + H2O  (cytosol)
   Genes: pvc:G3341_14000 or psi:S70_15070

32. 2enoyl-acp reductase (c4:0) (rxn31253_c), EC 1.3.1.9, 2.3.1.86
   Butyryl-ACP + NAD ⇌ NADH + 2 H+ + But-2-enoyl-[acyl-carrier protein]  (cytosol)
   Genes: pvc:G3341_11655 or stk:STP_0206

33. Enoyl-[Acyl-Carrier-Protein] Reductase (Nadph) (N-C4:0) (rxn34716_c), EC 1.3.1.10
   NADPH + 2 H+ + But-2-enoyl-[acyl-carrier protein] ⇌ NADP + Butyryl-ACP  (cytosol)
   Genes: pvc:G3341_11655

34. Fatty-Acid Synthase (rxn31325_c), EC 2.3.1.85, 2.3.1.86, 4.2.1.58
   D-3-Hydroxydodecanoyl-[acp] ⇌ (2E)-Dodecenoyl-[acp] + H2O  (cytosol)
   Genes: pvc:G3341_14000 or psi:S70_15070

35. Trans Dodec-2-Enoyl-[Acp] Reductase (rxn25749_c), EC 1.3.1.9, 2.3.1.86
   NAD + Dodecanoyl-ACP ⇌ NADH + 2 H+ + (2E)-Dodecenoyl-[acp]  (cytosol)
   Genes: pvc:G3341_11655 or stk:STP_0206

36. Enoyl-[Acyl-Carrier-Protein] Reductase (Nadph) (N-C12:0) (rxn34710_c), EC 1.3.1.10, 1.3.1.39, 2.3.1.85
   NADPH + 2 H+ + (2E)-Dodecenoyl-[acp] ⇌ NADP + Dodecanoyl-ACP  (cytosol)
   Genes: pvc:G3341_11655

37. Fatty-Acid Synthase (rxn31326_c), EC 2.3.1.85, 2.3.1.86, 4.2.1.59
   HMA ⇌ (2E)-Tetradecenoyl-[acp] + H2O  (cytosol)
   Genes: pvc:G3341_14000 or psi:S70_15070

38. C-acyltransferase(decarboxylating, oxoacyl- and enoyl-reducing) (rxn31275_c), EC 1.3.1.9, 2.3.1.86
   NAD + Myristoyl-ACP ⇌ NADH + 2 H+ + (2E)-Tetradecenoyl-[acp]  (cytosol)
   Genes: pvc:G3341_11655 or stk:STP_0206

39. C-acyltransferase(decarboxylating, oxoacyl- and enoyl-reducing and (rxn30116_c), EC 1.3.1.10, 2.3.1.85
   NADP + Myristoyl-ACP ⇌ NADPH + 2 H+ + (2E)-Tetradecenoyl-[acp]  (cytosol)
   Genes: pvc:G3341_11655

40. Fatty-Acid Synthase (rxn31327_c), EC 2.3.1.85, 2.3.1.86, 4.2.1.61
   2 H+ + R-3-hydroxypalmitoyl-acyl-carrierprotein- ⇌ (2E)-Hexadecenoyl-[acp] + H2O  (cytosol)
   Genes: pvc:G3341_14000 or psi:S70_15070

41. Hexadecanoyl-[Acyl-Carrier Protein:Malonyl-Coa (rxn31887_c), EC 1.3.1.10, 2.3.1.85
   NADPH + H+ + (2E)-Hexadecenoyl-[acp] ⇌ hexadecanoyl-acp + NADP  (cytosol)
   Genes: pvc:G3341_11655

42. 2enoyl-acp reductase (c16:0) (rxn31277_c), EC 1.3.1.9, 2.3.1.86
   NAD + hexadecanoyl-acp ⇌ NADH + H+ + (2E)-Hexadecenoyl-[acp]  (cytosol)
   Genes: pvc:G3341_11655 or stk:STP_0206

43. ACCOACr (rxn38011_c), EC 6.4.1.2
   ATP + Acetyl-CoA + H2CO3 → Malonyl-CoA + ADP + Phosphate + H+  (cytosol)
   Genes: pvc:G3341_07980 or pvc:G3341_16670 or pvc:G3341_16665 or pvc:G3341_08350 or pvc:G3341_10650 or pvc:G3341_15520